A KEGG organism pathway
Organism: Rhodoferax antarcticus (Prokaryotes > Bacteria > Betaproteobacteria > Rhodoferax)
Projected from a reference pathway through KEGG orthologs, so not all of it need apply to this organism.
Only part of this genome's gene assignments is listed here. (part 3 of 3)

Further reactions:
- Malonyl-[acyl-carrier protein] + Hexadecanoyl-[acp] <=> 3-Oxostearoyl-[acp]. Hexadecanoyl-[acp] + Malonyl-[acyl-carrier protein] <=> 3-Oxostearoyl-[acp] + Acyl-carrier protein + CO2 (R07762, EC 2.3.1.179). Catalysed by 3-oxoacyl-[acyl-carrier-protein] synthase II: RA876_04700.
- Acetoacetyl-CoA <=> Acetoacetate. Succinyl-CoA + Acetoacetate <=> Succinate + Acetoacetyl-CoA (R00410, EC 2.8.3.5). Catalysed by 3-oxoacid CoA-transferase subunit A: RA876_06305; 3-oxoacid CoA-transferase subunit B: RA876_06310.
- (R)-3-Hydroxybutanoyl-CoA <=> Poly-beta-hydroxybutyrate. n (R)-3-Hydroxybutanoyl-CoA <=> Poly-beta-hydroxybutyrate + n CoA (R04254, EC 2.3.1.304). Catalysed by poly[(R)-3-hydroxyalkanoate] polymerase subunit PhaC: RA876_06800, RA876_15750.
- Poly-beta-hydroxybutyrate <=> (R)-3-((R)-3-Hydroxybutanoyloxy)butanoate. Poly-beta-hydroxybutyrate + H2O <=> Poly[(R)-3-hydroxybutanoate]x + (R)-3-((R)-3-Hydroxybutanoyloxy)butanoate (R05118, EC 3.1.1.75). Catalysed by poly(3-hydroxybutyrate) depolymerase: RA876_08775.
- 3-Oxopropanoate <=> beta-Alanine. L-Alanine + 3-Oxopropanoate <=> Pyruvate + beta-Alanine (R00907, EC 2.6.1.18). Catalysed by beta-alanine--pyruvate transaminase: RA876_00140.
- Propanoyl-CoA <=> Propanoyl phosphate. Propanoyl-CoA + Orthophosphate <=> Propanoyl phosphate + CoA (R00921, EC 2.3.1.8). Catalysed by phosphate acetyltransferase: RA876_05655; phosphate acetyltransferase: RA876_13785.
- Methylmalonate <=> (R)-Methylmalonyl-CoA. Methylmalonate + CoA + ATP <=> (R)-Methylmalonyl-CoA + AMP + Diphosphate (R03383, EC 6.2.1.-). Catalysed by malonyl-CoA/methylmalonyl-CoA synthetase: RA876_07610.
- Propanoyl-CoA <=> Enzyme N6-(S-propyldihydrolipoyl)lysine. Propanoyl-CoA + Enzyme N6-(dihydrolipoyl)lysine <=> CoA + Enzyme N6-(S-propyldihydrolipoyl)lysine (R10998, EC 2.3.1.168). Catalysed by 2-oxoisovalerate dehydrogenase E2 component (dihydrolipoyl transacylase): RA876_05435.
- Fumarate <=> L-Aspartate. L-Aspartate <=> Fumarate + Ammonia (R00490, EC 4.3.1.1). Catalysed by aspartate ammonia-lyase: aspA (RA876_10955).
- L-Glutamate <=> L-Glutamine. L-Glutamine + H2O <=> L-Glutamate + Ammonia (R00256, EC 6.3.5.5). Catalysed by carbamoyl-phosphate synthase large subunit: carB.
- L-Glutamate <=> D-Glutamate (R00260, EC 5.1.1.3). Catalysed by glutamate racemase: RA876_06905.
- 2-Oxoglutarate <=> L-Glutamate. 2 L-Glutamate + NADP+ <=> L-Glutamine + 2-Oxoglutarate + NADPH + H+ (R00114, EC 1.4.1.13). Catalysed by glutamate synthase (NADPH) small chain: gltD.
- Glyoxylate <=> Glycolate. Glycolate + NADP+ <=> Glyoxylate + NADPH + H+ (R00465, EC 1.1.1.79). Catalysed by glyoxylate/hydroxypyruvate/2-ketogluconate reductase: RA876_11625.
- Pyruvate <=> (S)-Lactate. (S)-Lactate + 2 Ferricytochrome c <=> Pyruvate + 2 Ferrocytochrome c + 2 H+ (R00196, EC 1.1.2.3). Catalysed by L-lactate dehydrogenase (cytochrome): lldD (RA876_14195).
- Acetate <=> Acetyl adenylate. ATP + Acetate <=> Diphosphate + Acetyl adenylate (R00316, EC 6.2.1.1). Catalysed by acetyl-CoA synthetase: RA876_06960.
- Acetyl adenylate <=> Acetyl-CoA. Acetyl adenylate + CoA <=> AMP + Acetyl-CoA (R00236, EC 6.2.1.1). Catalysed by acetyl-CoA synthetase: RA876_06960.
- Acetaldehyde <=> Acetate. Acetaldehyde + NADP+ + H2O <=> Acetate + NADPH + H+ (R00711, EC 1.2.1.-). Catalysed by aldehyde dehydrogenase: RA876_14240.
- Methylphosphonate <=> alpha-D-Ribose 1-methylphosphonate 5-triphosphate. ATP + Methylphosphonate <=> alpha-D-Ribose 1-methylphosphonate 5-triphosphate + Adenine (R10185, EC 2.7.8.37). Catalysed by alpha-D-ribose 1-methylphosphonate 5-triphosphate synthase subunit PhnG: RA876_16630.
- (S)-Lactate <=> Lactoyl-CoA. Lactoyl-CoA + Propanoate <=> (S)-Lactate + Propanoyl-CoA (R01449, EC 2.8.3.1). Catalysed by propionate CoA-transferase: RA876_17565.
- Pyruvate <=> (R)-Lactate. (R)-Lactate + 2 Ferricytochrome c <=> Pyruvate + 2 Ferrocytochrome c + 2 H+ (R00197, EC 1.1.2.4). Catalysed by D-lactate dehydrogenase (cytochrome): RA876_16565.
- Pyruvate <=> (S)-Lactate. (S)-Lactate + NAD+ <=> Pyruvate + NADH + H+ (R00703, EC 1.1.1.27). Catalysed by L-lactate dehydrogenase: RA876_11050.
- L-Cysteine + [Enzyme]-cysteine <=> [Enzyme]-S-sulfanylcysteine. [Enzyme]-cysteine + L-Cysteine <=> [Enzyme]-S-sulfanylcysteine + L-Alanine (R07460, EC 2.8.1.7). Catalysed by cysteine desulfurase: RA876_02600, RA876_02645, RA876_08805.
- Phosphoenolpyruvate <=> Pyruvate. Nucleoside triphosphate + Pyruvate <=> NDP + Phosphoenolpyruvate (R02320, EC 2.7.1.40). Catalysed by pyruvate kinase: RA876_01720, RA876_17755.
- Oxaloacetate <=> Pyruvate. Oxaloacetate + 2 Sodium cation <=> Pyruvate + CO2 + 2 Sodium cation (R12212, EC 7.2.4.2). Catalysed by carboxybiotin decarboxylase: RA876_12695.
- 2-Oxoglutarate <=> Succinyl-CoA. 2-Oxoglutarate + CoA + NAD+ <=> Succinyl-CoA + CO2 + NADH + H+ (R08549, EC 1.2.1.105). Catalysed by 2-oxoglutarate dehydrogenase E1 component: RA876_10895; dihydrolipoyl dehydrogenase: RA876_07710, RA876_10330, RA876_10885; 2-oxoglutarate dehydrogenase E2 component (dihydrolipoamide succinyltransferase): RA876_10890.
- 2-Methylpropanoyl-CoA <=> 2-Methylprop-2-enoyl-CoA. 2-Methylpropanoyl-CoA + Acceptor <=> 2-Methylprop-2-enoyl-CoA + Reduced acceptor (R02661, EC 1.3.8.1). Catalysed by butyryl-CoA dehydrogenase: RA876_04080.
- 2-Methylprop-2-enoyl-CoA <=> (S)-3-Hydroxyisobutyryl-CoA. 2-Methylprop-2-enoyl-CoA + H2O <=> (S)-3-Hydroxyisobutyryl-CoA (R04224, EC 4.2.1.17). Catalysed by enoyl-CoA hydratase: RA876_04370.
- (S)-Methylmalonate semialdehyde <=> Propanoyl-CoA. (S)-Methylmalonate semialdehyde + CoA + NAD+ <=> Propanoyl-CoA + CO2 + NADH + H+ (R00935, EC 1.2.1.27). Catalysed by malonate-semialdehyde dehydrogenase (acetylating) / methylmalonate-semialdehyde dehydrogenase: RA876_00145.
- (S)-Methylmalonate semialdehyde <=> L-3-Aminoisobutanoate. L-Alanine + (S)-Methylmalonate semialdehyde <=> Pyruvate + L-3-Aminoisobutanoate (R04187, EC 2.6.1.18). Catalysed by beta-alanine--pyruvate transaminase: RA876_00140.
- 2-Methylpropanoyl-CoA <=> [Dihydrolipoyllysine-residue (2-methylpropanoyl)transferase] S-(2-methylpropanoyl)dihydrolipoyllysine. 2-Methylpropanoyl-CoA + Enzyme N6-(dihydrolipoyl)lysine <=> CoA + [Dihydrolipoyllysine-residue (2-methylpropanoyl)transferase] S-(2-methylpropanoyl)dihydrolipoyllysine (R02662, EC 2.3.1.168). Catalysed by 2-oxoisovalerate dehydrogenase E2 component (dihydrolipoyl transacylase): RA876_05435.
- (9Z,12Z,15Z)-Octadecatrienoic acid <=> Phosphatidylcholine. Phosphatidylcholine + H2O <=> 1-Acyl-sn-glycero-3-phosphocholine + (9Z,12Z,15Z)-Octadecatrienoic acid (R07859, EC 3.1.1.4). Catalysed by phospholipase A1/A2: RA876_03280.
- (9Z,12Z,15Z)-Octadecatrienoic acid <=> Phosphatidylcholine. Phosphatidylcholine + H2O <=> 2-Acyl-sn-glycero-3-phosphocholine + (9Z,12Z,15Z)-Octadecatrienoic acid (R07860, EC 3.1.1.32). Catalysed by phospholipase A1/A2: RA876_03280.
- 3-Fumarylpyruvate <=> Fumarate + Pyruvate. 3-Fumarylpyruvate + H2O <=> Fumarate + Pyruvate (R01085, EC 3.7.1.20). Catalysed by fumarylpyruvate hydrolase: RA876_06775.
- Itaconate <=> Itaconyl-CoA. ATP + Itaconate + CoA <=> ADP + Orthophosphate + Itaconyl-CoA (R02404, EC 6.2.1.5). Catalysed by succinyl-CoA synthetase alpha subunit: RA876_01625; succinyl-CoA synthetase beta subunit: RA876_01620.
- D-Fructose 6-phosphate <=> D-Fructose 1,6-bisphosphate. Diphosphate + D-Fructose 6-phosphate <=> Orthophosphate + D-Fructose 1,6-bisphosphate (R00764, EC 2.7.1.90). Catalysed by ATP-dependent phosphofructokinase / diphosphate-dependent phosphofructokinase: RA876_00930, RA876_01135.
- GTP <=> Guanosine 3'-diphosphate 5'-triphosphate. ATP + GTP <=> AMP + Guanosine 3'-diphosphate 5'-triphosphate (R00429, EC 2.7.6.5). Catalysed by GTP pyrophosphokinase: RA876_09065; GTP diphosphokinase / guanosine-3',5'-bis(diphosphate) 3'-diphosphatase: RA876_04900.
- Guanosine 3',5'-bis(diphosphate) <=> GDP. Guanosine 3',5'-bis(diphosphate) + H2O <=> GDP + Diphosphate (R00336, EC 3.1.7.2). Catalysed by GTP diphosphokinase / guanosine-3',5'-bis(diphosphate) 3'-diphosphatase: RA876_04900.
- GDP <=> GTP. GTP + Pyruvate <=> GDP + Phosphoenolpyruvate (R00430, EC 2.7.1.40). Catalysed by pyruvate kinase: RA876_01720, RA876_17755.
- Xanthosine <=> Xanthine. Xanthosine + Orthophosphate <=> Xanthine + alpha-D-Ribose 1-phosphate (R02297, EC 2.4.2.1). Catalysed by purine/pyrimidine-nucleoside phosphorylase: RA876_12510.
- AMP <=> Adenine. AMP + H2O <=> Adenine + D-Ribose 5-phosphate (R00182, EC 3.2.2.4). Catalysed by AMP nucleosidase: RA876_01960.
- Adenosine <=> Adenine. Adenosine + Orthophosphate <=> Adenine + alpha-D-Ribose 1-phosphate (R01561, EC 2.4.2.1). Catalysed by purine/pyrimidine-nucleoside phosphorylase: RA876_12510.
- dATP <=> dADP. dATP + Pyruvate <=> dADP + Phosphoenolpyruvate (R01138, EC 2.7.1.40). Catalysed by pyruvate kinase: RA876_01720, RA876_17755.
- S-Sulfanylglutathione <=> Sulfite. S-Sulfanylglutathione + Oxygen + H2O <=> Glutathione + Sulfite (R08678, EC 1.13.11.18). Catalysed by sulfur dioxygenase: RA876_09745.
- Chloroxanthin <=> 3,4-Dihydrospheroidene. Chloroxanthin + S-Adenosyl-L-methionine <=> 3,4-Dihydrospheroidene + S-Adenosyl-L-homocysteine (R07533, EC 2.1.1.210). Catalysed by demethylspheroidene O-methyltransferase: RA876_05990.
- Chloroxanthin <=> Demethylspheroidene (R07534, EC 1.3.99.27). Catalysed by 1-hydroxycarotenoid 3,4-desaturase: RA876_06050.
- Demethylspheroidene <=> Spheroidene. Demethylspheroidene + S-Adenosyl-L-methionine <=> Spheroidene + S-Adenosyl-L-homocysteine (R07535, EC 2.1.1.210). Catalysed by demethylspheroidene O-methyltransferase: RA876_05990.
- Hydroxyspheroidene <=> Hydroxyspheroidenone. Hydroxyspheroidene + 2 Oxygen + 4 Reduced ferredoxin + 4 H+ <=> Hydroxyspheroidenone + 3 H2O + 4 Oxidized ferredoxin (R07538, EC 1.14.15.9). Catalysed by spheroidene monooxygenase: RA876_05710.
- Spheroidene <=> Spheroidenone. Spheroidene + 2 Oxygen + 4 Reduced ferredoxin + 4 H+ <=> Spheroidenone + 3 H2O + 4 Oxidized ferredoxin (R07537, EC 1.14.15.9). Catalysed by spheroidene monooxygenase: RA876_05710.
- Dimethylallyl diphosphate <=> tRNA containing 6-isopentenyladenosine. Dimethylallyl diphosphate + tRNA adenine <=> Diphosphate + tRNA containing 6-isopentenyladenosine (R01122, EC 2.5.1.75). Catalysed by tRNA dimethylallyltransferase: RA876_13075.
- 3-Methyl-2-oxobutanoic acid <=> L-Valine. L-Valine + Pyruvate <=> 3-Methyl-2-oxobutanoic acid + L-Alanine (R01215, EC 2.6.1.66). Catalysed by alanine-synthesizing transaminase: RA876_09860.
- 3-Methyl-2-oxobutanoic acid <=> [Dihydrolipoyllysine-residue (2-methylpropanoyl)transferase] S-(2-methylpropanoyl)dihydrolipoyllysine. 3-Methyl-2-oxobutanoic acid + Enzyme N6-(lipoyl)lysine <=> [Dihydrolipoyllysine-residue (2-methylpropanoyl)transferase] S-(2-methylpropanoyl)dihydrolipoyllysine + CO2 (R01701, EC 1.2.4.4). Catalysed by 2-oxoisovalerate dehydrogenase E1 component subunit alpha: RA876_05445; 2-oxoisovalerate dehydrogenase E1 component subunit beta: RA876_05440.
- 2-Oxobutanoate <=> Propanoyl-CoA. 2 Oxidized ferredoxin + 2-Oxobutanoate + CoA <=> 2 Reduced ferredoxin + Propanoyl-CoA + CO2 + 2 H+ (R01199, EC 1.2.7.1). Catalysed by pyruvate ferredoxin oxidoreductase alpha subunit: porA; pyruvate ferredoxin oxidoreductase beta subunit: RA876_08620; pyruvate ferredoxin oxidoreductase gamma subunit: RA876_08610.
- 2-Oxobutanoate <=> 2-(alpha-Hydroxypropyl)thiamine diphosphate. 2-Oxobutanoate + Thiamin diphosphate <=> 2-(alpha-Hydroxypropyl)thiamine diphosphate + CO2 (R10996, EC 1.2.4.4). Catalysed by 2-oxoisovalerate dehydrogenase E1 component subunit alpha: RA876_05445; 2-oxoisovalerate dehydrogenase E1 component subunit beta: RA876_05440.
- 2-(alpha-Hydroxypropyl)thiamine diphosphate <=> Enzyme N6-(S-propyldihydrolipoyl)lysine. 2-(alpha-Hydroxypropyl)thiamine diphosphate + Enzyme N6-(lipoyl)lysine <=> Enzyme N6-(S-propyldihydrolipoyl)lysine + Thiamin diphosphate (R10997, EC 1.2.4.4). Catalysed by 2-oxoisovalerate dehydrogenase E1 component subunit alpha: RA876_05445; 2-oxoisovalerate dehydrogenase E1 component subunit beta: RA876_05440.
- (S)-3-Methyl-2-oxopentanoic acid <=> [Dihydrolipoyllysine-residue (2-methylpropanoyl)transferase] S-(2-methylbutanoyl)dihydrolipoyllysine. (S)-3-Methyl-2-oxopentanoic acid + Enzyme N6-(lipoyl)lysine <=> [Dihydrolipoyllysine-residue (2-methylpropanoyl)transferase] S-(2-methylbutanoyl)dihydrolipoyllysine + CO2 (R04225, EC 1.2.4.4). Catalysed by 2-oxoisovalerate dehydrogenase E1 component subunit alpha: RA876_05445; 2-oxoisovalerate dehydrogenase E1 component subunit beta: RA876_05440.
- (S)-2-Methylbutanoyl-CoA <=> [Dihydrolipoyllysine-residue (2-methylpropanoyl)transferase] S-(2-methylbutanoyl)dihydrolipoyllysine. (S)-2-Methylbutanoyl-CoA + Enzyme N6-(dihydrolipoyl)lysine <=> CoA + [Dihydrolipoyllysine-residue (2-methylpropanoyl)transferase] S-(2-methylbutanoyl)dihydrolipoyllysine (R03174, EC 2.3.1.168). Catalysed by 2-oxoisovalerate dehydrogenase E2 component (dihydrolipoyl transacylase): RA876_05435.
- D-Fructose 1-phosphate <=> Glycerone phosphate. D-Fructose 1-phosphate <=> Glycerone phosphate + D-Glyceraldehyde (R02568, EC 4.1.2.13). Catalysed by fructose-bisphosphate aldolase, class II: RA876_14595, RA876_17745.
- beta-D-Glucose <=> beta-D-Glucose 6-phosphate. ATP + beta-D-Glucose <=> ADP + beta-D-Glucose 6-phosphate (R01600, EC 2.7.1.2). Catalysed by glucokinase: RA876_03465.
- Cytidine <=> Uridine. Cytidine + H2O <=> Uridine + Ammonia (R01878, EC 3.5.4.5). Catalysed by cytidine deaminase: RA876_01510.
- Cytidine <=> Cytosine. Cytidine + Orthophosphate <=> Cytosine + alpha-D-Ribose 1-phosphate (R02296, EC 2.4.2.2). Catalysed by purine/pyrimidine-nucleoside phosphorylase: RA876_12510.
- Glutaconyl-1-CoA <=> Crotonoyl-CoA. Glutaconyl-1-CoA <=> Crotonoyl-CoA + CO2 (R03028, EC 1.3.8.6, 7.2.4.5). Catalysed by carboxybiotin decarboxylase: RA876_12695.
- L-Serine <=> 5,10-Methylenetetrahydromethanopterin. L-Serine + 5,6,7,8-Tetrahydromethanopterin <=> 5,10-Methylenetetrahydromethanopterin + Glycine + H2O (R09099, EC 2.1.2.1). Catalysed by glycine hydroxymethyltransferase: glyA.
- Chitobiose <=> N-Acetyl-D-glucosamine. Chitobiose + H2O <=> 2 N-Acetyl-D-glucosamine (R00022, EC 3.2.1.52). Catalysed by beta-N-acetylhexosaminidase: RA876_04775.
- Chlorophyllide <=> Chlorophyll a. Chlorophyllide + Phytyl diphosphate <=> Chlorophyll a + Diphosphate (R06284, EC 2.5.1.62). Catalysed by chlorophyll/bacteriochlorophyll a synthase: RA876_06150.
- alpha-D-Ribose 1-phosphate <=> D-Ribose 5-phosphate (R01057, EC 5.4.2.2). Catalysed by phosphoglucomutase: RA876_15510.
- 2-Polyprenyl-6-methoxy-1,4-benzoquinone <=> 2-Polyprenyl-3-methyl-6-methoxy-1,4-benzoquinone. 2-Polyprenyl-6-methoxy-1,4-benzoquinone + S-Adenosyl-L-methionine <=> 2-Polyprenyl-3-methyl-6-methoxy-1,4-benzoquinone + S-Adenosyl-L-homocysteine (R08774). Catalysed by demethylmenaquinone methyltransferase / 2-methoxy-6-polyprenyl-1,4-benzoquinol methylase: RA876_14060.
- UDP-N-acetylmuramoyl-L-alanyl-gamma-D-glutamyl-meso-2,6-diaminopimelate <=> UDP-N-acetylmuramoyl-L-alanyl-D-glutamyl-6-carboxy-L-lysyl-D-alanyl-D-alanine. ATP + UDP-N-acetylmuramoyl-L-alanyl-gamma-D-glutamyl-meso-2,6-diaminopimelate + D-Alanyl-D-alanine <=> ADP + Orthophosphate + UDP-N-acetylmuramoyl-L-alanyl-D-glutamyl-6-carboxy-L-lysyl-D-alanyl-D-alanine (R04617, EC 6.3.2.10). Catalysed by UDP-N-acetylmuramoyl-tripeptide--D-alanyl-D-alanine ligase: RA876_16375.
- Sucrose <=> D-Fructose. Sucrose + Amylose <=> D-Fructose + Amylose (R01823, EC 2.4.1.4). Catalysed by amylosucrase: RA876_16675.
- dGDP <=> dGTP. dGTP + Pyruvate <=> dGDP + Phosphoenolpyruvate (R01858, EC 2.7.1.40). Catalysed by pyruvate kinase: RA876_01720, RA876_17755.
- Links Enzyme N6-(lipoyl)lysine + 4-Methyl-2-oxopentanoate and [Dihydrolipoyllysine-residue (2-methylpropanoyl)transferase] S-(3-methylbutanoyl)dihydrolipoyllysine. 4-Methyl-2-oxopentanoate + Enzyme N6-(lipoyl)lysine <=> [Dihydrolipoyllysine-residue (2-methylpropanoyl)transferase] S-(3-methylbutanoyl)dihydrolipoyllysine + CO2 (R01702, EC 1.2.4.4). Catalysed by 2-oxoisovalerate dehydrogenase E1 component subunit alpha: RA876_05445; 2-oxoisovalerate dehydrogenase E1 component subunit beta: RA876_05440.
- O-Phospho-L-serine <=> L-Cysteine. O-Phospho-L-serine + Hydrogen sulfide <=> L-Cysteine + Orthophosphate (R07274, EC 2.5.1.47). Catalysed by cysteine synthase: RA876_16830.
- Thymine <=> Thymidine. Thymidine + Orthophosphate <=> Thymine + 2-Deoxy-D-ribose 1-phosphate (R01570, EC 2.4.2.2, 2.4.2.4). Catalysed by thymidine phosphorylase: RA876_01490; purine/pyrimidine-nucleoside phosphorylase: RA876_12510.
- 3-Hydroxypimeloyl-CoA <=> 3-Oxopimeloyl-CoA. 3-Hydroxypimeloyl-CoA + NAD+ <=> 3-Oxopimeloyl-CoA + NADH + H+ (R05305, EC 1.1.1.35). Catalysed by 3-hydroxyacyl-CoA dehydrogenase: RA876_07900, RA876_16915.
- Maltose <=> D-Glucose. Amylose + n D-Glucose <=> n Maltose (R05196, EC 2.4.1.25). Catalysed by 4-alpha-glucanotransferase: RA876_15495.
- 1-Hydroxy-1,2-dihydrolycopene <=> 3,4-Dihydroanhydrorhodovibrin. 1-Hydroxy-1,2-dihydrolycopene + S-Adenosyl-L-methionine <=> 3,4-Dihydroanhydrorhodovibrin + S-Adenosyl-L-homocysteine (R07527, EC 2.1.1.210). Catalysed by demethylspheroidene O-methyltransferase: RA876_05990.
- 3',4'-Dihydrorhodovibrin <=> 3,4,3',4'-Tetrahydrospirilloxanthin. 3',4'-Dihydrorhodovibrin + S-Adenosyl-L-methionine <=> 3,4,3',4'-Tetrahydrospirilloxanthin + S-Adenosyl-L-homocysteine (R07529, EC 2.1.1.210). Catalysed by demethylspheroidene O-methyltransferase: RA876_05990.
- Spirilloxanthin <=> 2-Ketospirilloxanthin. Spirilloxanthin + 2 Oxygen + 4 Reduced ferredoxin + 4 H+ <=> 2-Ketospirilloxanthin + 3 H2O + 4 Oxidized ferredoxin (R07525, EC 1.14.15.9). Catalysed by spheroidene monooxygenase: RA876_05710.
- 2-Ketospirilloxanthin <=> 2,2'-Diketospirilloxanthin. 2-Ketospirilloxanthin + 2 Oxygen + 4 Reduced ferredoxin + 4 H+ <=> 2,2'-Diketospirilloxanthin + 3 H2O + 4 Oxidized ferredoxin (R07526, EC 1.14.15.9). Catalysed by spheroidene monooxygenase: RA876_05710.
- Propanoate <=> Propanoyl-CoA. ATP + Propanoate + CoA <=> AMP + Diphosphate + Propanoyl-CoA (R00925, EC 6.2.1.1, 6.2.1.17). Catalysed by acetyl-CoA synthetase: RA876_06960; propionyl-CoA synthetase: RA876_10900.
- Propanoate <=> Propanoyl-CoA. Acetyl-CoA + Propanoate <=> Acetate + Propanoyl-CoA (R00928, EC 2.8.3.1). Catalysed by propionate CoA-transferase: RA876_17565.
- Propanoate <=> Propanoyl phosphate. ATP + Propanoate <=> ADP + Propanoyl phosphate (R01353, EC 2.7.2.1). Catalysed by acetate kinase: RA876_05660.
- D-Tagatose 6-phosphate <=> D-Tagatose 1,6-bisphosphate. D-Tagatose 6-phosphate + ATP <=> D-Tagatose 1,6-bisphosphate + ADP (R03236, EC 2.7.1.11). Catalysed by ATP-dependent phosphofructokinase / diphosphate-dependent phosphofructokinase: RA876_00930, RA876_01135.
- 1-Organyl-2-lyso-sn-glycero-3-phosphocholine <=> 1-Radyl-2-acyl-sn-glycero-3-phosphocholine. 1-Radyl-2-acyl-sn-glycero-3-phosphocholine + H2O <=> 1-Organyl-2-lyso-sn-glycero-3-phosphocholine + Carboxylate (R07387, EC 3.1.1.4). Catalysed by phospholipase A1/A2: RA876_03280.
- 1,2-Diacyl-sn-glycerol <=> Phosphatidate. ATP + 1,2-Diacyl-sn-glycerol <=> ADP + Phosphatidate (R02240, EC 2.7.1.107). Catalysed by diacylglycerol kinase (ATP): RA876_05810.
- Ethanolamine <=> Acetaldehyde. Ethanolamine <=> Acetaldehyde + Ammonia (R00749, EC 4.3.1.7). Catalysed by ethanolamine ammonia-lyase large subunit: RA876_09275, RA876_18595; ethanolamine ammonia-lyase small subunit: RA876_09280.
- Cardiolipin <=> Phosphatidylglycerol. 2 Phosphatidylglycerol <=> Cardiolipin + Glycerol (R07390, EC 2.7.8.-). Catalysed by cardiolipin synthase A/B: RA876_12280.
- D-Glucose 6-phosphate <=> D-Glucose. ATP + D-Glucose <=> ADP + D-Glucose 6-phosphate (R00299, EC 2.7.1.2). Catalysed by glucokinase: RA876_03465.
- D-Glucose 6-phosphate <=> D-Fructose 6-phosphate (R00771, EC 5.3.1.9). Catalysed by glucose-6-phosphate isomerase: RA876_15425.
- Glutathione disulfide <=> Glutathione. Hydrogen peroxide + 2 Glutathione <=> Glutathione disulfide + 2 H2O (R00274, EC 1.11.1.9). Catalysed by glutathione peroxidase: RA876_06970.
- Sucrose 6'-phosphate <=> UDP-glucose. UDP-glucose + D-Fructose 6-phosphate <=> UDP + Sucrose 6'-phosphate (R00766, EC 2.4.1.14). Catalysed by sucrose-phosphate synthase: RA876_16685.
- ADP-ribose <=> D-Ribose 5-phosphate. ADP-ribose + H2O <=> AMP + D-Ribose 5-phosphate (R01054, EC 3.6.1.13, 3.6.1.-). Catalysed by ADP-ribose diphosphatase: RA876_05970.
- (R)-S-Lactoylglutathione <=> (R)-Lactate. (R)-S-Lactoylglutathione + H2O <=> Glutathione + (R)-Lactate (R01736, EC 3.1.2.6). Catalysed by hydroxyacylglutathione hydrolase: RA876_01005, RA876_07335.
- 2-Keto-D-gluconic acid <=> D-Gluconic acid. D-Gluconic acid + NADP+ <=> 2-Keto-D-gluconic acid + NADPH + H+ (R01739, EC 1.1.1.215). Catalysed by glyoxylate/hydroxypyruvate/2-ketogluconate reductase: RA876_11625.
- Arachidonate <=> Phosphatidylcholine. Phosphatidylcholine + H2O <=> 1-Acyl-sn-glycero-3-phosphocholine + Arachidonate (R01317, EC 3.1.1.4). Catalysed by phospholipase A1/A2: RA876_03280.
- Deoxycytidine <=> Deoxyuridine. Deoxycytidine + H2O <=> Deoxyuridine + Ammonia (R02485, EC 3.5.4.5). Catalysed by cytidine deaminase: RA876_01510.
- Deoxyuridine <=> Uracil. Deoxyuridine + Orthophosphate <=> Uracil + 2-Deoxy-D-ribose 1-phosphate (R02484, EC 2.4.2.4). Catalysed by thymidine phosphorylase: RA876_01490.
- (R)-S-Lactoylglutathione <=> Methylglyoxal. (R)-S-Lactoylglutathione <=> Glutathione + Methylglyoxal (R02530, EC 4.4.1.5). Catalysed by lactoylglutathione lyase: RA876_05775, RA876_08765.
- beta-D-Fructose 6-phosphate <=> alpha-D-Glucose 6-phosphate. alpha-D-Glucose 6-phosphate <=> beta-D-Fructose 6-phosphate (R02740, EC 5.3.1.9). Catalysed by glucose-6-phosphate isomerase: RA876_15425.
- UDP-N-acetylmuramoyl-L-alanyl-gamma-D-glutamyl-L-lysine <=> UDPMurNAc(oyl-L-Ala-D-gamma-Glu-L-Lys-D-Ala-D-Ala). ATP + UDP-N-acetylmuramoyl-L-alanyl-gamma-D-glutamyl-L-lysine + D-Alanyl-D-alanine <=> ADP + Orthophosphate + UDPMurNAc(oyl-L-Ala-D-gamma-Glu-L-Lys-D-Ala-D-Ala) (R04573, EC 6.3.2.10). Catalysed by UDP-N-acetylmuramoyl-tripeptide--D-alanyl-D-alanine ligase: RA876_16375.
- Reduced coenzyme F420 <=> Coenzyme F420. Coenzyme F420 + Hydrogen <=> Reduced coenzyme F420 (R03025, EC 1.12.98.1). Catalysed by coenzyme F420 hydrogenase subunit beta: RA876_15740.
- 3-Mercaptolactate <=> Mercaptopyruvate. 3-Mercaptolactate + NAD+ <=> Mercaptopyruvate + NADH + H+ (R03104, EC 1.1.1.27). Catalysed by L-lactate dehydrogenase: RA876_11050.
- UDP-N-acetylmuramoyl-L-alanine <=> UDP-N-acetylmuramate. ATP + UDP-N-acetylmuramate + L-Alanine <=> ADP + Orthophosphate + UDP-N-acetylmuramoyl-L-alanine (R03193, EC 6.3.2.8). Catalysed by UDP-N-acetylmuramate--alanine ligase: RA876_16350.
- Carbamate <=> Carbamoyl phosphate. ATP + Carbamate <=> ADP + Carbamoyl phosphate (R01395, EC 6.3.5.5). Catalysed by carbamoyl-phosphate synthase large subunit: carB.
- Hydrogen selenide <=> Selenophosphoric acid. ATP + Hydrogen selenide + H2O <=> AMP + Selenophosphoric acid + Orthophosphate (R03595, EC 2.7.9.3). Catalysed by selenide, water dikinase: RA876_04460.
- Linoleate <=> Phosphatidylcholine. Phosphatidylcholine + H2O <=> 1-Acyl-sn-glycero-3-phosphocholine + Linoleate (R07064, EC 3.1.1.4). Catalysed by phospholipase A1/A2: RA876_03280.
- Glutaminyl-tRNA <=> L-Glutamine. ATP + L-Glutamine + tRNA(Gln) <=> AMP + Diphosphate + Glutaminyl-tRNA (R03652, EC 6.1.1.18). Catalysed by glutaminyl-tRNA synthetase: RA876_13260.
- Glutaminyl-tRNA <=> L-Glutamyl-tRNA(Gln). Glutaminyl-tRNA + L-Glutamate + Orthophosphate + ADP <=> L-Glutamyl-tRNA(Gln) + L-Glutamine + ATP + H2O (R03905, EC 6.3.5.7). Catalysed by aspartyl-tRNA(Asn)/glutamyl-tRNA(Gln) amidotransferase subunit C: RA876_18115.
- 3-Hydroxyisovaleryl-CoA <=> 3-Methylcrotonyl-CoA. 3-Hydroxyisovaleryl-CoA <=> 3-Methylcrotonyl-CoA + H2O (R04137, EC 4.2.1.17). Catalysed by enoyl-CoA hydratase: RA876_04370.
- (2S,3S)-3-Hydroxy-2-methylbutanoyl-CoA <=> 2-Methylbut-2-enoyl-CoA. (2S,3S)-3-Hydroxy-2-methylbutanoyl-CoA <=> 2-Methylbut-2-enoyl-CoA + H2O (R04204, EC 4.2.1.17). Catalysed by enoyl-CoA hydratase: RA876_04370.
- 2-Methylbut-2-enoyl-CoA <=> (S)-2-Methylbutanoyl-CoA. (S)-2-Methylbutanoyl-CoA + Acceptor <=> 2-Methylbut-2-enoyl-CoA + Reduced acceptor (R03172, EC 1.3.8.1). Catalysed by butyryl-CoA dehydrogenase: RA876_04080.
- L-Selenomethionine <=> Selenomethionyl-tRNA(Met). ATP + L-Selenomethionine + tRNA(Met) <=> AMP + Diphosphate + Selenomethionyl-tRNA(Met) (R04773, EC 6.1.1.10). Catalysed by methionyl-tRNA synthetase: RA876_13850.
- trans-3-Chloro-2-propene-1-ol <=> trans-1,3-Dichloropropene. trans-1,3-Dichloropropene + H2O <=> trans-3-Chloro-2-propene-1-ol + Hydrochloric acid (R05367, EC 3.8.1.5). Catalysed by haloalkane dehalogenase: RA876_10695.
- cis-3-Chloro-2-propene-1-ol <=> cis-1,3-Dichloropropene. cis-1,3-Dichloropropene + H2O <=> cis-3-Chloro-2-propene-1-ol + Hydrochloric acid (R05368, EC 3.8.1.5). Catalysed by haloalkane dehalogenase: RA876_10695.
- 2-Chloroethanol <=> 1,2-Dichloroethane. 1,2-Dichloroethane + H2O <=> 2-Chloroethanol + Hydrochloric acid (R05284, EC 3.8.1.5). Catalysed by haloalkane dehalogenase: RA876_10695.
- 1-(1-Alkenyl)-sn-glycero-3-phosphoethanolamine <=> O-1-Alk-1-enyl-2-acyl-sn-glycero-3-phosphoethanolamine. O-1-Alk-1-enyl-2-acyl-sn-glycero-3-phosphoethanolamine + H2O <=> 1-(1-Alkenyl)-sn-glycero-3-phosphoethanolamine + Carboxylate (R07379, EC 3.1.1.4). Catalysed by phospholipase A1/A2: RA876_03280.
- Chlorophyll b <=> Chlorophyllide b. Chlorophyllide b + Phytyl diphosphate <=> Chlorophyll b + Diphosphate (R09067, EC 2.5.1.62). Catalysed by chlorophyll/bacteriochlorophyll a synthase: RA876_06150.
- (S)-2-Aminobutanoate <=> gamma-L-Glutamyl-L-2-aminobutyrate. ATP + L-Glutamate + (S)-2-Aminobutanoate <=> ADP + Orthophosphate + gamma-L-Glutamyl-L-2-aminobutyrate (R10993, EC 6.3.2.2). Catalysed by glutamate---cysteine ligase: RA876_17390.
- H. pylori KDO2-lipid IVA <=> Stearoyl-KDO2-lipid IVA. Octadecanoyl-[acyl-carrier protein] + H. pylori KDO2-lipid IVA <=> Stearoyl-KDO2-lipid IVA + Acyl-carrier protein (R12193, EC 2.3.1.-). Catalysed by Kdo2-lipid IVA lauroyltransferase/acyltransferase: RA876_15285.
- Acyl-[acyl-carrier protein] + Malonyl-[acyl-carrier protein] <=> 3-Oxoacyl-[acyl-carrier protein] + CO2 + Acyl-carrier protein (R02768, EC 2.3.1.179). Catalysed by 3-oxoacyl-[acyl-carrier-protein] synthase II: RA876_04700.
- 1,3,4,6-Tetrachloro-1,4-cyclohexadiene + H2O <=> 2,4,5-Trichloro-2,5-cyclohexadiene-1-ol + Hydrochloric acid (R05369, EC 3.8.1.5). Catalysed by haloalkane dehalogenase: RA876_10695.
- 2,4,5-Trichloro-2,5-cyclohexadiene-1-ol + H2O <=> 2,5-Dichloro-2,5-cyclohexadiene-1,4-diol + Hydrochloric acid (R05370, EC 3.8.1.5). Catalysed by haloalkane dehalogenase: RA876_10695.

Other genes on the map:
- RA876_15010: ubiquinol-cytochrome c reductase iron-sulfur subunit [K00411; EC 7.1.1.8]
- RA876_15000: cytochrome c1 [K00413]
- RA876_07555: F0F1 ATP synthase subunit epsilon [K02114]
- RA876_16385: cell division protein [K03587; EC 3.4.16.4]
- RA876_16275: monofunctional biosynthetic peptidoglycan transglycosylase [K03814; EC 2.4.99.28]
- RA876_09575: hypothetical protein [K08738]

This pathway is Metabolic pathways - Rhodoferax antarcticus.
KEGG pathway rac01100

Modules complete in this genome:
- Valine/isoleucine biosynthesis, pyruvate => valine / 2-oxobutanoate => isoleucine (M00019)
- Serine biosynthesis, glycerate-3P => serine (M00020)
- Cysteine biosynthesis, serine => cysteine (M00021)
- Shikimate pathway, phosphoenolpyruvate + erythrose-4P => chorismate (M00022)
- Tryptophan biosynthesis, chorismate => tryptophan (M00023)
- Fumarate reductase, prokaryotes (M00150)
- Histidine biosynthesis, PRPP => histidine (M00026)
- Ornithine biosynthesis, glutamate => ornithine (M00028)
- Pyrimidine degradation, uracil => beta-alanine, thymine => 3-aminoisobutanoate (M00046)
- De novo purine biosynthesis, PRPP + glutamine => IMP (M00048)
- Leucine degradation, leucine => acetoacetate + acetyl-CoA (M00036)
- beta-Oxidation, acyl-CoA synthesis (M00086)
- ADP-LDmanHep biosynthesis, sedoheptulose-7P => ADP-LDmanHep (M00064)
- NADH:quinone oxidoreductase, prokaryotes (M00144)
- Succinate dehydrogenase, prokaryotes (M00149)
- Citrate cycle, first carbon oxidation, oxaloacetate => 2-oxoglutarate (M00010)
- Citrate cycle, second carbon oxidation, 2-oxoglutarate => oxaloacetate (M00011)
- Glyoxylate cycle (M00012)
- Glycolysis, core module involving three-carbon compounds (M00002)
- Gluconeogenesis, oxaloacetate => fructose-6P (M00003)
- Glycolysis (Embden-Meyerhof pathway), glucose => pyruvate (M00001)
- Pentose phosphate pathway, non-oxidative phase, fructose-6P => ribose-5P (M00007)
- Citrate cycle (TCA cycle, Krebs cycle) (M00009)
- Coenzyme A biosynthesis, pantothenate => CoA (M00120)
- Heme biosynthesis, plants and bacteria, glutamate => heme (M00121)
- Cytochrome bc1 complex respiratory unit (M00151)
- UDP-Glc biosynthesis, Glc => UDP-Glc (M00549)
- Sulfur oxidation, SOX system, thiosulfate => sulfate (M00595)
- Isoleucine biosynthesis, threonine => 2-oxobutanoate => isoleucine (M00570)
- F-type ATPase, prokaryotes and chloroplasts (M00157)
- Phosphate acetyltransferase-acetate kinase pathway, acetyl-CoA => acetate (M00579)
- Leucine biosynthesis, 2-oxoisovalerate => 2-oxoisocaproate (M00432)
- Fatty acid biosynthesis, elongation (M00083)
- CAM (Crassulacean acid metabolism), dark (M00168)
- Pyruvate oxidation, pyruvate => acetyl-CoA (M00307)
- Nitrogen fixation, nitrogen => ammonia (M00175)
- dTDP-L-Rha biosynthesis, Glc-1P => dTDP-L-Rha (M00793)
- Glycogen biosynthesis, glucose-1P => glycogen/starch (M00854)
- Lipoic acid biosynthesis, plants and bacteria, octanoyl-ACP => dihydrolipoyl-E2/H (M00881)
- Spirilloxanthin biosynthesis, bacteria, lycopene => spirilloxanthin (M01039)
- UDP-GlcA/GalA biosynthesis, UDP-Glc => UDP-GlcA => UDP-GalA (M00999)
- UDP-QuiNAc biosynthesis, UDP-GlcNAc => UDP-QuiNAc (M01009)
- UDP-MurNAc biosynthesis, anhMurNAc => UDP-MurNAc (M00996)
- GDP-Man biosynthesis, Fru-6P => GDP-Man (M01000)

Related pathways:
- Glycolysis / Gluconeogenesis; Citrate cycle (TCA cycle); Pentose phosphate pathway; Pentose and glucuronate interconversions; Fructose and mannose metabolism; Galactose metabolism; Ascorbate and aldarate metabolism; Fatty acid biosynthesis; Fatty acid degradation; Ubiquinone and other terpenoid-quinone biosynthesis; Oxidative phosphorylation; Arginine biosynthesis; Purine metabolism; Pyrimidine metabolism; Alanine, aspartate and glutamate metabolism; Glycine, serine and threonine metabolism; Monobactam biosynthesis; Cysteine and methionine metabolism; Valine, leucine and isoleucine degradation; Valine, leucine and isoleucine biosynthesis; Lysine biosynthesis; Lysine degradation; Arginine and proline metabolism; Carbapenem biosynthesis; Histidine metabolism; Tyrosine metabolism; Phenylalanine metabolism; Chlorocyclohexane and chlorobenzene degradation; Benzoate degradation; Fluorobenzoate degradation; Tryptophan metabolism; Phenylalanine, tyrosine and tryptophan biosynthesis; Novobiocin biosynthesis; beta-Alanine metabolism; Taurine and hypotaurine metabolism; Phosphonate and phosphinate metabolism; Selenocompound metabolism; Cyanoamino acid metabolism; D-Amino acid metabolism; Glutathione metabolism; Starch and sucrose metabolism; Amino sugar and nucleotide sugar metabolism; Streptomycin biosynthesis; Polyketide sugar unit biosynthesis; Acarbose and validamycin biosynthesis; Lipopolysaccharide biosynthesis; O-Antigen nucleotide sugar biosynthesis; Exopolysaccharide biosynthesis; Peptidoglycan biosynthesis; Teichoic acid biosynthesis; Glycerolipid metabolism; Inositol phosphate metabolism; Glycerophospholipid metabolism; Ether lipid metabolism; alpha-Linolenic acid metabolism; Pyruvate metabolism; Toluene degradation; Chloroalkane and chloroalkene degradation; Aminobenzoate degradation; Glyoxylate and dicarboxylate metabolism; Nitrotoluene degradation; Propanoate metabolism; Butanoate metabolism; C5-Branched dibasic acid metabolism; One carbon pool by folate; Methane metabolism; Carbon fixation by Calvin cycle; Other carbon fixation pathways; Thiamine metabolism; Riboflavin metabolism; Vitamin B6 metabolism; Nicotinate and nicotinamide metabolism; Pantothenate and CoA biosynthesis; Biotin metabolism; Lipoic acid metabolism; Folate biosynthesis; Porphyrin metabolism; Terpenoid backbone biosynthesis; Carotenoid biosynthesis; Pinene, camphor and geraniol degradation; Nitrogen metabolism; Sulfur metabolism; Biosynthesis of various plant secondary metabolites; Biosynthesis of unsaturated fatty acids
